One subsystem of KBase model GCF_000270305.1, a genome-scale metabolic model of Clostridium sp. SY8519: 12 reactions and 23 genes.
The model file names no subsystems; reactions are grouped by the subsystem or pathway that their identifiers have in BiGG, VMH, KEGG or MetaCyc, so a group may be only a fragment of its pathway.

- H2O + O2 + L-Aspartate => NH3 + H2O2 + Oxaloacetate in the cytosol. L-Aspartic acid:oxygen oxidoreductase (deaminating) (EC 1.4.3.16, 1.4.3.2), encoded by CXIVA_RS06325.
- 2-Oxoglutarate + L-Aspartate <=> L-Glutamate + Oxaloacetate in the cytosol. L-Aspartate:2-oxoglutarate aminotransferase (EC 2.6.1.1), encoded by CXIVA_RS03240 and CXIVA_RS04480 and CXIVA_RS09990.
- L-Glutamine + D-fructose-6-phosphate <=> L-Glutamate + D-Glucosamine phosphate in the cytosol. L-glutamine:D-fructose-6-phosphate isomerase (deaminating) (EC 2.6.1.16), encoded by CXIVA_RS04440.
- ATP + NH3 + L-Glutamate => ADP + Phosphate + L-Glutamine + H+ in the cytosol. L-Glutamate:ammonia ligase (ADP-forming) (EC 6.3.1.2), encoded by (CXIVA_RS01935 and CXIVA_RS06735) or CXIVA_RS01950.
- H2O + ATP + L-Aspartate + L-Glutamine => PPi + AMP + L-Glutamate + 2 H+ + L-Asparagine in the cytosol. L-aspartate:L-glutamine amido-ligase (AMP-forming) (EC 6.3.5.4), encoded by CXIVA_RS01940.
- H2O + NADP + L-Glutamate <=> NADPH + NH3 + 2-Oxoglutarate + H+ in the cytosol. L-Glutamate:NADP+ oxidoreductase (deaminating) (EC 1.4.1.3, 1.4.1.4), encoded by CXIVA_RS05935.
- NADP + 2 L-Glutamate <=> NADPH + 2-Oxoglutarate + L-Glutamine + H+ in the cytosol. L-Glutamate:NADP+ oxidoreductase (transaminating) (EC 1.4.1.13), encoded by CXIVA_RS03450 and CXIVA_RS03520 and CXIVA_RS02050 and CXIVA_RS09775 and CXIVA_RS01930 and CXIVA_RS02455 and CXIVA_RS10320 and CXIVA_RS01925.
- H2O + L-Glutamine => NH3 + L-Glutamate in the cytosol. L-Glutamine amidohydrolase (EC 3.5.1.2, 3.5.1.38, 6.3.5.4), encoded by CXIVA_RS10735.
- ATP + NH3 + L-Aspartate => PPi + AMP + 2 H+ + L-Asparagine in the cytosol. L-Aspartate:ammonia ligase (AMP-forming) (EC 6.3.1.1, 6.3.5.4), encoded by CXIVA_RS02740.
- L-Alanine + Glyoxalate <=> Pyruvate + Glycine in the cytosol. L-Alanine:glyoxylate aminotransferase (EC 2.6.1.44), encoded by CXIVA_RS04725.
- ATP + L-Aspartate + Citrulline <=> PPi + AMP + 2 H+ + L-Argininosuccinate in the cytosol. L-Citrulline:L-aspartate ligase (AMP-forming) (EC 6.3.4.5), encoded by CXIVA_RS10820.
- L-Argininosuccinate <=> L-Arginine + Fumarate in the cytosol. 2-(Nomega-L-arginino)succinate arginine-lyase (fumarate-forming) (EC 4.3.2.1), encoded by CXIVA_RS12135.

Subsystem: Alanine, aspartate and glutamate metabolism